One subsystem of AGORA2 Staphylococcus aureus HI013, a genome-scale metabolic model of Staphylococcus aureus HI013, version 2.01: 124 reactions and 11 genes.

1. 2-methylpropionyl-ACPmalonyl-[acyl-carrier-protein] C-acyltransferase (decarboxylating), EC 2.3.1.41
   2-methylpropionyl-ACP,isobutyryl-ACP + H+ + Malonyl-[acyl-carrier protein] -> 4-methyl-3-oxo-pentanoyl-ACP + acyl carrier protein + CO2  (cytosol)
   Genes: SWA_RS11490 and SWA_RS11485

2. 4-methyl-3-oxo-pentanoyl-ACPNADP+ oxidoreductase, EC 1.1.1.100
   4-methyl-3-oxo-pentanoyl-ACP + H+ + NADPH <-> 4-methyl-3-hydroxy-pentanoyl-ACP + NADP+  (cytosol)
   Genes: SWA_RS12705

3. 3-methylbutanoyl-ACPmalonyl-[acyl-carrier-protein] C-acyltransferase (decarboxylating), EC 2.3.1.41
   3-methylbutanoyl-ACP,isovaleryl-ACP + H+ + Malonyl-[acyl-carrier protein] -> 5-methyl-3-oxo-hexanoyl-ACP + acyl carrier protein + CO2  (cytosol)
   Genes: SWA_RS11490 and SWA_RS11485

4. 5-methyl-3-oxo-hexanoyl-ACPNADP+ oxidoreductase, EC 1.1.1.100
   5-methyl-3-oxo-hexanoyl-ACP + H+ + NADPH <-> 5-methyl-3-hydroxy-hexanoyl-ACP + NADP+  (cytosol)
   Genes: SWA_RS12705

5. 5-methyl-3-hydroxy-hexanoyl-ACP hydro-lyase, EC 4.2.1.59
   5-methyl-3-hydroxy-hexanoyl-ACP -> 5-methyl-trans-hex-2-enoyl-ACP + H2O  (cytosol)

6. 5-methyl-trans-hex-2-enoyl-ACPNAD+ oxidoreductase (A-specific), EC 1.3.1.9
   5-methyl-trans-hex-2-enoyl-ACP + H+ + NADH -> 5-methyl-hexanoyl-ACP + NAD+  (cytosol)
   Genes: SWA_RS11615

7. 5-methyl-hexanoyl-ACPmalonyl-[acyl-carrier-protein] C-acyltransferase (decarboxylating), EC 2.3.1.41
   5-methyl-hexanoyl-ACP + H+ + Malonyl-[acyl-carrier protein] -> 7-methyl-3-oxo-octanoyl-ACP + acyl carrier protein + CO2  (cytosol)
   Genes: SWA_RS11485 and SWA_RS11490

8. 7-methyl-3-oxo-octanoyl-ACPNADP+ oxidoreductase, EC 1.1.1.100
   7-methyl-3-oxo-octanoyl-ACP + H+ + NADPH <-> 7-methyl-3-hydroxy-octanoyl-ACP + NADP+  (cytosol)
   Genes: SWA_RS12705

9. 7-methyl-3-hydroxy-octanoyl-ACP hydro-lyase, EC 4.2.1.59
   7-methyl-3-hydroxy-octanoyl-ACP -> 7-methyl-trans-oct-2-enoyl-ACP + H2O  (cytosol)

10. 7-methyl-trans-oct-2-enoyl-ACPNAD+ oxidoreductase (A-specific), EC 1.3.1.9
   7-methyl-trans-oct-2-enoyl-ACP + H+ + NADH -> 7-methyl-octanoyl-ACP + NAD+  (cytosol)
   Genes: SWA_RS11615

11. 7-methyl-octanoyl-ACPmalonyl-[acyl-carrier-protein] C-acyltransferase (decarboxylating), EC 2.3.1.41
   7-methyl-octanoyl-ACP + H+ + Malonyl-[acyl-carrier protein] -> 9-methyl-3-oxo-decanoyl-ACP + acyl carrier protein + CO2  (cytosol)
   Genes: SWA_RS11485 and SWA_RS11490

12. 9-methyl-3-oxo-decanoyl-ACPNADP+ oxidoreductase, EC 1.1.1.100
   9-methyl-3-oxo-decanoyl-ACP + H+ + NADPH <-> 9-methyl-3-hydroxy-decanoyl-ACP + NADP+  (cytosol)
   Genes: SWA_RS12705

13. 9-methyl-3-hydroxy-decanoyl-ACP hydro-lyase, EC 4.2.1.59
   9-methyl-3-hydroxy-decanoyl-ACP -> 9-methyl-trans-dec-2-enoyl-ACP + H2O  (cytosol)

14. 9-methyl-trans-dec-2-enoyl-ACPNAD+ oxidoreductase (A-specific), EC 1.3.1.9
   9-methyl-trans-dec-2-enoyl-ACP + H+ + NADH -> 9-methyl-decanoyl-ACP + NAD+  (cytosol)
   Genes: SWA_RS11615

15. 9-methyl-decanoyl-ACPmalonyl-[acyl-carrier-protein] C-acyltransferase (decarboxylating), EC 2.3.1.41
   9-methyl-decanoyl-ACP + H+ + Malonyl-[acyl-carrier protein] -> 11-methyl-3-oxo-dodecanoyl-ACP + acyl carrier protein + CO2  (cytosol)
   Genes: SWA_RS11490 and SWA_RS11485

16. 11-methyl-3-oxo-dodecanoyl-ACPNADP+ oxidoreductase, EC 1.1.1.100
   11-methyl-3-oxo-dodecanoyl-ACP + H+ + NADPH <-> 11-methyl-3-hydroxy-dodecanoyl-ACP + NADP+  (cytosol)
   Genes: SWA_RS12705

17. 11-methyl-3-hydroxy-dodecanoyl-ACP hydro-lyase, EC 4.2.1.59
   11-methyl-3-hydroxy-dodecanoyl-ACP -> 11-methyl-trans-dodec-2-enoyl-ACP + H2O  (cytosol)

18. 11-methyl-trans-dodec-2-enoyl-ACPNAD+ oxidoreductase (A-specific), EC 1.3.1.9
   11-methyl-trans-dodec-2-enoyl-ACP + H+ + NADH -> 11-methyl-dodecanoyl-ACP + NAD+  (cytosol)
   Genes: SWA_RS11615

19. 11-methyl-dodecanoyl-ACPmalonyl-[acyl-carrier-protein] C-acyltransferase (decarboxylating), EC 2.3.1.41
   11-methyl-dodecanoyl-ACP + H+ + Malonyl-[acyl-carrier protein] -> 13-methyl-3-oxo-tetra-decanoyl-ACP + acyl carrier protein + CO2  (cytosol)
   Genes: SWA_RS11485 and SWA_RS11490

20. 13-methyl-3-oxo-tetra-decanoyl-ACPNADP+ oxidoreductase, EC 1.1.1.100
   13-methyl-3-oxo-tetra-decanoyl-ACP + H+ + NADPH <-> 13-methyl-3-hydroxy-tetra-decanoyl-ACP + NADP+  (cytosol)
   Genes: SWA_RS12705

21. 13-methyl-3-hydroxy-tetra-decanoyl-ACP hydro-lyase, EC 4.2.1.59
   13-methyl-3-hydroxy-tetra-decanoyl-ACP -> 13-methyl-trans-tetra-dec-2-enoyl-ACP + H2O  (cytosol)

22. 13-methyl-trans-tetra-dec-2-enoyl-ACPNAD+ oxidoreductase (A-specific), EC 1.3.1.9
   13-methyl-trans-tetra-dec-2-enoyl-ACP + H+ + NADH -> 13-methyl-tetra-decanoyl-ACP + NAD+  (cytosol)
   Genes: SWA_RS11615

23. 13-methyl-tetra-decanoyl-ACPmalonyl-[acyl-carrier-protein] C-acyltransferase (decarboxylating), EC 2.3.1.41
   13-methyl-tetra-decanoyl-ACP + H+ + Malonyl-[acyl-carrier protein] -> 15-methyl-3-oxo-hexa-decanoyl-ACP + acyl carrier protein + CO2  (cytosol)
   Genes: SWA_RS11490 and SWA_RS11485

24. 15-methyl-3-oxo-hexa-decanoyl-ACPNADP+ oxidoreductase, EC 1.1.1.100
   15-methyl-3-oxo-hexa-decanoyl-ACP + H+ + NADPH <-> 15-methyl-3-hydroxy-hexa-decanoyl-ACP + NADP+  (cytosol)
   Genes: SWA_RS12705

25. 15-methyl-3-hydroxy-hexa-decanoyl-ACP hydro-lyase, EC 4.2.1.59
   15-methyl-3-hydroxy-hexa-decanoyl-ACP -> 15-methyl-trans-hexa-dec-2-enoyl-ACP + H2O  (cytosol)

26. 15-methyl-trans-hexa-dec-2-enoyl-ACPNAD+ oxidoreductase (A-specific), EC 1.3.1.9
   15-methyl-trans-hexa-dec-2-enoyl-ACP + H+ + NADH -> 15-methyl-hexa-decanoyl-ACP + NAD+  (cytosol)
   Genes: SWA_RS11615

27. 4-methyl-3-oxo-hexanoyl-ACPmalonyl-[acyl-carrier-protein] C-acyltransferase (decarboxylating), EC 2.3.1.41
   2-methylbutanoyl-ACP,2-methylbutyryl-ACP + H+ + Malonyl-[acyl-carrier protein] -> 4-methyl-3-oxo-hexanoyl-ACP + acyl carrier protein + CO2  (cytosol)
   Genes: SWA_RS11485 and SWA_RS11490

28. 4-methyl-3-oxo-hexanoyl-ACPNADP+ oxidoreductase, EC 1.1.1.100
   4-methyl-3-oxo-hexanoyl-ACP + H+ + NADPH <-> 4-methyl-3-hydroxy-hexanoyl-ACP + NADP+  (cytosol)
   Genes: SWA_RS12705

29. 4-methyl-3-hydroxy-hexanoyl-ACP hydro-lyase, EC 4.2.1.59
   4-methyl-3-hydroxy-hexanoyl-ACP -> 4-methyl-trans-hex-2-enoyl-ACP + H2O  (cytosol)

30. 4-methyl-trans-hex-2-enoyl-ACPNAD+ oxidoreductase (A-specific), EC 1.3.1.9
   4-methyl-trans-hex-2-enoyl-ACP + H+ + NADH -> 4-methyl-hexanoyl-ACP + NAD+  (cytosol)
   Genes: SWA_RS11615

31. 4-methyl-hexanoyl-ACPmalonyl-[acyl-carrier-protein] C-acyltransferase (decarboxylating), EC 2.3.1.41
   4-methyl-hexanoyl-ACP + H+ + Malonyl-[acyl-carrier protein] -> 6-methyl-3-oxo-octanoyl-ACP + acyl carrier protein + CO2  (cytosol)
   Genes: SWA_RS11490 and SWA_RS11485

32. 6-methyl-3-oxo-octanoyl-ACPNADP+ oxidoreductase, EC 1.1.1.100
   6-methyl-3-oxo-octanoyl-ACP + H+ + NADPH <-> 6-methyl-3-hydroxy-octanoyl-ACP + NADP+  (cytosol)
   Genes: SWA_RS12705

33. 6-methyl-3-hydroxy-octanoyl-ACP hydro-lyase, EC 4.2.1.59
   6-methyl-3-hydroxy-octanoyl-ACP -> 6-methyl-trans-oct-2-enoyl-ACP + H2O  (cytosol)

34. 6-methyl-trans-oct-2-enoyl-ACPNAD+ oxidoreductase (A-specific), EC 1.3.1.9
   6-methyl-trans-oct-2-enoyl-ACP + H+ + NADH -> 6-methyl-octanoyl-ACP + NAD+  (cytosol)
   Genes: SWA_RS11615

35. 6-methyl-octanoyl-ACPmalonyl-[acyl-carrier-protein] C-acyltransferase (decarboxylating), EC 2.3.1.41
   6-methyl-octanoyl-ACP + H+ + Malonyl-[acyl-carrier protein] -> 8-methyl-3-oxo-decanoyl-ACP + acyl carrier protein + CO2  (cytosol)
   Genes: SWA_RS11490 and SWA_RS11485

36. 8-methyl-3-oxo-decanoyl-ACPNADP+ oxidoreductase, EC 1.1.1.100
   8-methyl-3-oxo-decanoyl-ACP + H+ + NADPH <-> 8-methyl-3-hydroxy-decanoyl-ACP + NADP+  (cytosol)
   Genes: SWA_RS12705

37. 8-methyl-3-hydroxy-decanoyl-ACP hydro-lyase, EC 4.2.1.59
   8-methyl-3-hydroxy-decanoyl-ACP -> 8-methyl-trans-dec-2-enoyl-ACP + H2O  (cytosol)

38. 8-methyl-trans-dec-2-enoyl-ACPNAD+ oxidoreductase (A-specific), EC 1.3.1.9
   8-methyl-trans-dec-2-enoyl-ACP + H+ + NADH -> 8-methyl-decanoyl-ACP + NAD+  (cytosol)
   Genes: SWA_RS11615

39. 8-methyl-decanoyl-ACPmalonyl-[acyl-carrier-protein] C-acyltransferase (decarboxylating), EC 2.3.1.41
   8-methyl-decanoyl-ACP + H+ + Malonyl-[acyl-carrier protein] -> 10-methyl-3-oxo-dodecanoyl-ACP + acyl carrier protein + CO2  (cytosol)
   Genes: SWA_RS11485 and SWA_RS11490

40. 10-methyl-3-oxo-dodecanoyl-ACPNADP+ oxidoreductase, EC 1.1.1.100
   10-methyl-3-oxo-dodecanoyl-ACP + H+ + NADPH <-> 10-methyl-3-hydroxy-dodecanoyl-ACP + NADP+  (cytosol)
   Genes: SWA_RS12705

41. 10-methyl-3-hydroxy-dodecanoyl-ACP hydro-lyase, EC 4.2.1.59
   10-methyl-3-hydroxy-dodecanoyl-ACP -> 10-methyl-trans-dodec-2-enoyl-ACP + H2O  (cytosol)

42. 10-methyl-trans-dodec-2-enoyl-ACPNAD+ oxidoreductase (A-specific), EC 1.3.1.9
   10-methyl-trans-dodec-2-enoyl-ACP + H+ + NADH -> 10-methyl-dodecanoyl-ACP + NAD+  (cytosol)
   Genes: SWA_RS11615

43. 10-methyl-dodecanoyl-ACPmalonyl-[acyl-carrier-protein] C-acyltransferase (decarboxylating), EC 2.3.1.41
   10-methyl-dodecanoyl-ACP + H+ + Malonyl-[acyl-carrier protein] -> 12-methyl-3-oxo-tetra-decanoyl-ACP + acyl carrier protein + CO2  (cytosol)
   Genes: SWA_RS11485 and SWA_RS11490

44. 12-methyl-3-oxo-tetra-decanoyl-ACPNADP+ oxidoreductase, EC 1.1.1.100
   12-methyl-3-oxo-tetra-decanoyl-ACP + H+ + NADPH <-> 12-methyl-3-hydroxy-tetra-decanoyl-ACP + NADP+  (cytosol)
   Genes: SWA_RS12705

45. 12-methyl-3-hydroxy-tetra-decanoyl-ACP hydro-lyase, EC 4.2.1.59
   12-methyl-3-hydroxy-tetra-decanoyl-ACP -> 12-methyl-trans-tetra-dec-2-enoyl-ACP + H2O  (cytosol)

46. 12-methyl-trans-tetra-dec-2-enoyl-ACPNAD+ oxidoreductase (A-specific), EC 1.3.1.9
   12-methyl-trans-tetra-dec-2-enoyl-ACP + H+ + NADH -> 12-methyl-tetra-decanoyl-ACP + NAD+  (cytosol)
   Genes: SWA_RS11615

47. 12-methyl-tetra-decanoyl-ACPmalonyl-[acyl-carrier-protein] C-acyltransferase (decarboxylating), EC 2.3.1.41
   12-methyl-tetra-decanoyl-ACP + H+ + Malonyl-[acyl-carrier protein] -> 14-methyl-3-oxo-hexa-decanoyl-ACP + acyl carrier protein + CO2  (cytosol)
   Genes: SWA_RS11485 and SWA_RS11490

48. 14-methyl-3-oxo-hexa-decanoyl-ACPNADP+ oxidoreductase, EC 1.1.1.100
   14-methyl-3-oxo-hexa-decanoyl-ACP + H+ + NADPH <-> 14-methyl-3-hydroxy-hexa-decanoyl-ACP + NADP+  (cytosol)
   Genes: SWA_RS12705

49. 14-methyl-3-hydroxy-hexa-decanoyl-ACP hydro-lyase, EC 4.2.1.59
   14-methyl-3-hydroxy-hexa-decanoyl-ACP -> 14-methyl-trans-hexa-dec-2-enoyl-ACP + H2O  (cytosol)

50. 14-methyl-trans-hexa-dec-2-enoyl-ACPNAD+ oxidoreductase (A-specific), EC 1.3.1.9
   14-methyl-trans-hexa-dec-2-enoyl-ACP + H+ + NADH -> 14-methyl-hexa-decanoyl-ACP + NAD+  (cytosol)
   Genes: SWA_RS11615

51. acyl-CoA dehydrogenase (octanoyl-CoA), reversed, EC 1.3.8.7, 1.3.8.8
   H+ + NADH + trans-Oct-2-enoyl-CoA -> NAD+ + Octanoyl-CoA (n-C8:0CoA)  (cytosol)
   Genes: SWA_RS07825 or SWA_RS04865

52. acyl-CoA dehydrogenase (decanoyl-CoA), reversed, EC 1.3.8.7, 1.3.8.8
   trans-Dec-2-enoyl-CoA + H+ + NADH -> Decanoyl-CoA (n-C10:0CoA) + NAD+  (cytosol)
   Genes: SWA_RS04865 or SWA_RS07825

53. acyl-CoA dehydrogenase (dodecanoyl-CoA), reversed, EC 1.3.8.7, 1.3.8.8
   trans-Dodec-2-enoyl-CoA + H+ + NADH -> Dodecanoyl-CoA (n-C12:0CoA) + NAD+  (cytosol)
   Genes: SWA_RS07825 or SWA_RS04865

54. acyl-CoA dehydrogenase (tetradecanoyl-CoA), reversed, EC 1.3.8.7, 1.3.8.8
   H+ + NADH + trans-Tetradec-2-enoyl-CoA -> NAD+ + Tetradecanoyl-CoA (n-C14:0CoA)  (cytosol)
   Genes: SWA_RS07825 or SWA_RS04865

55. acyl-CoA dehydrogenase (hexadecanoyl-CoA), irreversible, EC 1.3.8.7, 1.3.8.8
   H+ + trans-Hexadec-2-enoyl-CoA + NADH -> NAD+ + Palmitoyl-CoA (n-C16:0CoA)  (cytosol)
   Genes: SWA_RS04865 or SWA_RS07825

56. 10-methyl-trans-undec-2-enoyl-ACPNAD+ oxidoreductase (A-specific), EC 1.3.1.9
   10-methyl-trans-undec-2-enoyl-ACP + H+ + NADH -> 10-methyl-undecanoyl-ACP + NAD+  (cytosol)
   Genes: SWA_RS11615

57. 10-methyl-undecanoyl-ACPmalonyl-[acyl-carrier-protein] C-acyltransferase (decarboxylating), EC 2.3.1.41
   10-methyl-undecanoyl-ACP + H+ + Malonyl-[acyl-carrier protein] -> 12-methyl-3-oxo-tridecanoyl-ACP + acyl carrier protein + CO2  (cytosol)
   Genes: SWA_RS11485 and SWA_RS11490

58. 12-methyl-3-oxo-tridecanoyl-ACPNADP+ oxidoreductase, EC 1.1.1.100
   12-methyl-3-oxo-tridecanoyl-ACP + H+ + NADPH <-> 12-methyl-3-hydroxy-tridecanoyl-ACP + NADP+  (cytosol)
   Genes: SWA_RS12705

59. 12-methyl-trans-tridec-2-enoyl-ACPNAD+ oxidoreductase (A-specific), EC 1.3.1.9
   12-methyl-trans-tridec-2-enoyl-ACP + H+ + NADH -> 12-methyl-tridecanoyl-ACP + NAD+  (cytosol)
   Genes: SWA_RS11615

60. 12-methyl-tridecanoyl-ACPmalonyl-[acyl-carrier-protein] C-acyltransferase (decarboxylating), EC 2.3.1.41
   12-methyl-tridecanoyl-ACP + H+ + Malonyl-[acyl-carrier protein] -> 14-methyl-3-oxo-pentadecanoyl-ACP + acyl carrier protein + CO2  (cytosol)
   Genes: SWA_RS11485 and SWA_RS11490

61. 14-methyl-3-oxo-pentadecanoyl-ACPNADP+ oxidoreductase, EC 1.1.1.100
   14-methyl-3-oxo-pentadecanoyl-ACP + H+ + NADPH <-> 14-methyl-3-hydroxy-pentadecanoyl-ACP + NADP+  (cytosol)
   Genes: SWA_RS12705

62. 14-methyl-trans-pentadec-2-enoyl-ACPNAD+ oxidoreductase (A-specific), EC 1.3.1.9
   14-methyl-trans-pentadec-2-enoyl-ACP + H+ + NADH -> 14-methyl-pentadecanoyl-ACP + NAD+  (cytosol)
   Genes: SWA_RS11615

63. 4-methyl-trans-pent-2-enoyl-ACPNAD+ oxidoreductase (A-specific), EC 1.3.1.9
   4-methyl-trans-pent-2-enoyl-ACP + H+ + NADH -> 4-methyl-pentanoyl-ACP + NAD+  (cytosol)
   Genes: SWA_RS11615

64. 4-methyl-pentanoyl-ACPmalonyl-[acyl-carrier-protein] C-acyltransferase (decarboxylating), EC 2.3.1.41
   4-methyl-pentanoyl-ACP + H+ + Malonyl-[acyl-carrier protein] -> 6-methyl-3-oxo-heptanoyl-ACP + acyl carrier protein + CO2  (cytosol)
   Genes: SWA_RS11485 and SWA_RS11490

65. 6-methyl-3-oxo-heptanoyl-ACPNADP+ oxidoreductase, EC 1.1.1.100
   6-methyl-3-oxo-heptanoyl-ACP + H+ + NADPH <-> 6-methyl-3-hydroxy-heptanoyl-ACP + NADP+  (cytosol)
   Genes: SWA_RS12705

66. 6-methyl-trans-hept-2-enoyl-ACPNAD+ oxidoreductase (A-specific), EC 1.3.1.9
   6-methyl-trans-hept-2-enoyl-ACP + H+ + NADH -> 6-methyl-heptanoyl-ACP + NAD+  (cytosol)
   Genes: SWA_RS11615

67. 6-methyl-heptanoyl-ACPmalonyl-[acyl-carrier-protein] C-acyltransferase (decarboxylating), EC 2.3.1.41
   6-methyl-heptanoyl-ACP + H+ + Malonyl-[acyl-carrier protein] -> 8-methyl-3-oxo-nonanoyl-ACP + acyl carrier protein + CO2  (cytosol)
   Genes: SWA_RS11490 and SWA_RS11485

68. 8-methyl-3-oxo-nonanoyl-ACPNADP+ oxidoreductase, EC 1.1.1.100
   8-methyl-3-oxo-nonanoyl-ACP + H+ + NADPH <-> 8-methyl-3-hydroxy-nonanoyl-ACP + NADP+  (cytosol)
   Genes: SWA_RS12705

69. 8-methyl-trans-non-2-enoyl-ACPNAD+ oxidoreductase (A-specific), EC 1.3.1.9
   8-methyl-trans-non-2-enoyl-ACP + H+ + NADH -> 8-methyl-nonanoyl-ACP + NAD+  (cytosol)
   Genes: SWA_RS11615

70. 8-methyl-nonanoyl-ACPmalonyl-[acyl-carrier-protein] C-acyltransferase (decarboxylating), EC 2.3.1.41
   8-methyl-nonanoyl-ACP + H+ + Malonyl-[acyl-carrier protein] -> 10-methyl-3-oxo-undecanoyl-ACP + acyl carrier protein + CO2  (cytosol)
   Genes: SWA_RS11485 and SWA_RS11490

71. 10-methyl-3-oxo-undecanoyl-ACPNADP+ oxidoreductase, EC 1.1.1.100
   10-methyl-3-oxo-undecanoyl-ACP + H+ + NADPH <-> 10-methyl-3-hydroxy-undecanoyl-ACP + NADP+  (cytosol)
   Genes: SWA_RS12705

72. 2-Methylprop-2-enoyl-CoA (2-Methylbut-2-enoyl-CoA), EC 4.2.1.17
   2-methylcrotonoyl-CoA(4-) + H2O <-> (2S,3S)-3-hydroxy-2-methylbutanoyl-CoA(4-)  (cytosol)
   Genes: SWA_RS08075

73. 3-hydroxyacyl-CoA dehydrogenase (2-Methylacetoacetyl-CoA), EC 1.1.1.35
   (2S,3S)-3-hydroxy-2-methylbutanoyl-CoA(4-) + NAD+ <-> 2-methylacetoacetyl-CoA(4-) + H+ + NADH  (cytosol)
   Genes: (SWA_RS05170 or SWA_RS08075) and SWA_RS08075

74. Fatty-Acid- Coenzyme A Ligase (Tetradecanoate), EC 6.2.1.3
   ATP + CoA + tetradecanoate (n-C14:0) -> AMP + Diphosphate + Tetradecanoyl-CoA (n-C14:0CoA)  (cytosol)
   Genes: SWA_RS08085 or SWA_RS07845 or SWA_RS09740

75. C160 Fatty Acid Activation, EC 6.2.1.3
   ATP + CoA + Hexadecanoate (n-C16:0) -> AMP + Palmitoyl-CoA (n-C16:0CoA) + Diphosphate  (cytosol)
   Genes: SWA_RS09740 or SWA_RS07845 or SWA_RS08085

76. Fatty-Acid- Coenzyme A Ligase (Hexadecenoate)
   ATP + CoA + Hexadecenoate (n-C16:1) <-> AMP + Hexadecenoyl-CoA (n-C16:1CoA) + Diphosphate  (cytosol)
   Genes: SWA_RS09740 or SWA_RS07845 or SWA_RS08085

77. C180 Fatty Acid Activation, EC 6.2.1.3
   ATP + CoA + octadecanoate (n-C18:0) -> AMP + Diphosphate + Stearoyl-CoA (n-C18:0CoA)  (cytosol)
   Genes: SWA_RS09740 or SWA_RS07845 or SWA_RS08085

78. C181 Fatty Acid Activation, EC 6.2.1.3
   ATP + CoA + octadecenoate (n-C18:1) -> AMP + Octadecenoyl-CoA (n-C18:1CoA) + Diphosphate  (cytosol)
   Genes: SWA_RS08085 or SWA_RS09740 or SWA_RS07845

79. fatty-acid--CoA ligase (ANTEISO15), EC 6.2.1.3
   ATP + CoA + Fatty acid (Anteiso-C15:0) <-> fa4coa,Anteiso-C15:0 CoA Anteisopentadecanoyl-CoA + AMP + Diphosphate  (cytosol)
   Genes: SWA_RS08085 or SWA_RS09740 or SWA_RS07845

80. fatty-acid--CoA ligase (ANTEISO17), EC 6.2.1.3
   ATP + CoA + Fatty acid (Anteiso-C17:0) <-> fa12coa,Anteiso-C17:0 CoA Anteisoheptadecanoyl-CoA + AMP + Diphosphate  (cytosol)
   Genes: SWA_RS08085 or SWA_RS07845 or SWA_RS09740

81. fatty-acid--CoA ligase (ISO14), EC 6.2.1.3
   ATP + CoA + Fatty acid (Iso-C14:0) <-> AMP + fa1coa,Iso-C14:0 CoA Isotetradecanoyl-CoA + Diphosphate  (cytosol)
   Genes: SWA_RS09740 or SWA_RS07845 or SWA_RS08085

82. fatty-acid--CoA ligase (ISO15), EC 6.2.1.3
   ATP + CoA + Fatty acid (Iso-C15:0) <-> AMP + fa3coa,Iso-C15:0 CoA Isopentadecanoyl-CoA + Diphosphate  (cytosol)
   Genes: SWA_RS08085 or SWA_RS07845 or SWA_RS09740

83. fatty-acid--CoA ligase (ISO16), EC 6.2.1.3
   ATP + CoA + Fatty acid (iso-C16:0) <-> AMP + fa6coa,Iso-C16:0 CoA Isohexadecanoyl-CoA + Diphosphate  (cytosol)
   Genes: SWA_RS09740 or SWA_RS07845 or SWA_RS08085

84. fatty-acid--CoA ligase (ISO17), EC 6.2.1.3
   ATP + CoA + Fatty acid (Iso-C17:0) <-> AMP + fa11coa, Iso-C17:0 CoA Isoheptadecanoyl-CoA + Diphosphate  (cytosol)
   Genes: SWA_RS08085 or SWA_RS07845 or SWA_RS09740

85. 3-hydroxyacyl-CoA dehydrogenase (acetoacetyl-CoA), EC 1.1.1.35
   Acetoacetyl-CoA + H+ + NADH <-> (S)-3-hydroxybutanoyl-CoA(4-) + NAD+  (cytosol)
   Genes: SWA_RS08075 and (SWA_RS08075 or SWA_RS05170)

86. 3-hydroxyacyl-CoA dehydrogenase (3-oxohexanoyl-CoA), EC 1.1.1.35
   3-Oxohexanoyl-CoA + H+ + NADH <-> (S)-3-Hydroxyhexanoyl-CoA + NAD+  (cytosol)
   Genes: SWA_RS08075 and (SWA_RS05170 or SWA_RS08075)

87. 3-hydroxyacyl-CoA dehydrogenase (3-oxooctanoyl-CoA), EC 1.1.1.35
   3-Oxooctanoyl-CoA + H+ + NADH <-> (S)-3-Hydroxyoctanoyl-CoA + NAD+  (cytosol)
   Genes: (SWA_RS05170 or SWA_RS08075) and SWA_RS08075

88. 3-hydroxyacyl-CoA dehydrogenase (3-oxodecanoyl-CoA), EC 1.1.1.35
   3-Oxodecanoyl-CoA + H+ + NADH <-> (S)-3-Hydroxydecanoyl-CoA + NAD+  (cytosol)
   Genes: SWA_RS08075 and (SWA_RS08075 or SWA_RS05170)

89. 3-hydroxyacyl-CoA dehydrogenase (3-oxododecanoyl-CoA), EC 1.1.1.35
   3-Oxododecanoyl-CoA + H+ + NADH <-> (S)-3-Hydroxydodecanoyl-CoA + NAD+  (cytosol)
   Genes: (SWA_RS08075 or SWA_RS05170) and SWA_RS08075

90. 3-hydroxyacyl-CoA dehydrogenase (3-oxotetradecanoyl-CoA), EC 1.1.1.35
   3-Oxotetradecanoyl-CoA + H+ + NADH <-> (S)-3-Hydroxytetradecanoyl-CoA + NAD+  (cytosol)
   Genes: (SWA_RS05170 or SWA_RS08075) and SWA_RS08075

91. 3-hydroxyacyl-CoA dehydrogenase (3-oxohexadecanoyl-CoA), EC 1.1.1.35
   3-oxopalmitoyl-CoA(4-) + H+ + NADH <-> (S)-3-Hydroxyhexadecanoyl-CoA + NAD+  (cytosol)
   Genes: (SWA_RS08075 or SWA_RS05170) and SWA_RS08075

92. 3-hydroxyadipyl-CoA dehydrogenase (NADH), EC 1.1.1.35
   (3S)-3-Hydroxyadipyl-CoA + NAD+ -> H+ + NADH + 3-Oxoadipyl-CoA  (cytosol)
   Genes: SWA_RS08075 and (SWA_RS08075 or SWA_RS05170)

93. beta-ketoacyl-ACP synthase, EC 2.3.1.41
   Acetyl-ACP + H+ + Malonyl-[acyl-carrier protein] -> acyl carrier protein + Acetoacetyl-ACP + CO2  (cytosol)
   Genes: SWA_RS11485 and SWA_RS11490

94. 3-oxoacyl-[acyl-carrier-protein] reductase (n-C4:0), EC 1.1.1.100
   Acetoacetyl-ACP + H+ + NADPH <-> (3R)-3-Hydroxyacyl-[acyl-carrier protein] + NADP+  (cytosol)
   Genes: SWA_RS12705

95. 3-hydroxyacyl-[acyl-carrier-protein] dehydratase (n-C4:0), EC 4.2.1.59
   (3R)-3-Hydroxyacyl-[acyl-carrier protein] -> But-2-enoyl-[acyl-carrier protein] + H2O  (cytosol)

96. enoyl-[acyl-carrier-protein] reductase (NADH) (n-C4:0), EC 1.3.1.9
   But-2-enoyl-[acyl-carrier protein] + H+ + NADH -> Butyryl-ACP (n-C4:0ACP) + NAD+  (cytosol)
   Genes: SWA_RS11615

97. 3-oxoacyl-[acyl-carrier-protein] synthase (n-C6:0), EC 2.3.1.41
   Butyryl-ACP (n-C4:0ACP) + H+ + Malonyl-[acyl-carrier protein] -> 3-Oxohexanoyl-[acyl-carrier protein] + acyl carrier protein + CO2  (cytosol)
   Genes: SWA_RS11490 and SWA_RS11485

98. 3-oxoacyl-[acyl-carrier-protein] reductase (n-C6:0), EC 1.1.1.100
   3-Oxohexanoyl-[acyl-carrier protein] + H+ + NADPH <-> (R)-3-Hydroxyhexanoyl-[acyl-carrier protein] + NADP+  (cytosol)
   Genes: SWA_RS12705

99. 3-hydroxyacyl-[acyl-carrier-protein] dehydratase (n-C6:0), EC 4.2.1.59
   (R)-3-Hydroxyhexanoyl-[acyl-carrier protein] -> H2O + trans-Hex-2-enoyl-[acyl-carrier protein]  (cytosol)

100. enoyl-[acyl-carrier-protein] reductase (NADH) (n-C6:0), EC 1.3.1.9
   H+ + NADH + trans-Hex-2-enoyl-[acyl-carrier protein] -> Hexanoyl-ACP (n-C6:0ACP) + NAD+  (cytosol)
   Genes: SWA_RS11615

101. 3-oxoacyl-[acyl-carrier-protein] synthase (n-C8:0), EC 2.3.1.41
   H+ + Hexanoyl-ACP (n-C6:0ACP) + Malonyl-[acyl-carrier protein] -> 3-Oxooctanoyl-[acyl-carrier protein] + acyl carrier protein + CO2  (cytosol)
   Genes: SWA_RS11485 and SWA_RS11490

102. 3-oxoacyl-[acyl-carrier-protein] reductase (n-C8:0), EC 1.1.1.100
   3-Oxooctanoyl-[acyl-carrier protein] + H+ + NADPH <-> (R)-3-Hydroxyoctanoyl-[acyl-carrier protein] + NADP+  (cytosol)
   Genes: SWA_RS12705

103. 3-hydroxyacyl-[acyl-carrier-protein] dehydratase (n-C8:0), EC 4.2.1.59
   (R)-3-Hydroxyoctanoyl-[acyl-carrier protein] -> H2O + trans-Oct-2-enoyl-[acyl-carrier protein]  (cytosol)

104. enoyl-[acyl-carrier-protein] reductase (NADH) (n-C8:0), EC 1.3.1.9
   H+ + NADH + trans-Oct-2-enoyl-[acyl-carrier protein] -> NAD+ + Octanoyl-ACP (n-C8:0ACP)  (cytosol)
   Genes: SWA_RS11615

105. 3-oxoacyl-[acyl-carrier-protein] synthase (n-C10:0), EC 2.3.1.41
   H+ + Malonyl-[acyl-carrier protein] + Octanoyl-ACP (n-C8:0ACP) -> 3-Oxodecanoyl-[acyl-carrier protein] + acyl carrier protein + CO2  (cytosol)
   Genes: SWA_RS11485 and SWA_RS11490

106. 3-oxoacyl-[acyl-carrier-protein] reductase (n-C10:0), EC 1.1.1.100
   3-Oxodecanoyl-[acyl-carrier protein] + H+ + NADPH <-> (R)-3-Hydroxydecanoyl-[acyl-carrier protein] + NADP+  (cytosol)
   Genes: SWA_RS12705

107. 3-hydroxyacyl-[acyl-carrier-protein] dehydratase (n-C10:0), EC 4.2.1.59
   (R)-3-Hydroxydecanoyl-[acyl-carrier protein] -> H2O + trans-Dec-2-enoyl-[acyl-carrier protein]  (cytosol)

108. enoyl-[acyl-carrier-protein] reductase (NADH) (n-C10:0), EC 1.3.1.9
   H+ + NADH + trans-Dec-2-enoyl-[acyl-carrier protein] -> Decanoyl-ACP (n-C10:0ACP) + NAD+  (cytosol)
   Genes: SWA_RS11615

109. 3-oxoacyl-[acyl-carrier-protein] synthase (n-C12:0), EC 2.3.1.41
   Decanoyl-ACP (n-C10:0ACP) + H+ + Malonyl-[acyl-carrier protein] -> 3-Oxododecanoyl-[acyl-carrier protein] + acyl carrier protein + CO2  (cytosol)
   Genes: SWA_RS11490 and SWA_RS11485

110. 3-oxoacyl-[acyl-carrier-protein] reductase (n-C12:0), EC 1.1.1.100
   3-Oxododecanoyl-[acyl-carrier protein] + H+ + NADPH <-> (R)-3-Hydroxydodecanoyl-[acyl-carrier protein] + NADP+  (cytosol)
   Genes: SWA_RS12705

111. 3-hydroxyacyl-[acyl-carrier-protein] dehydratase (n-C12:0), EC 4.2.1.59
   (R)-3-Hydroxydodecanoyl-[acyl-carrier protein] -> H2O + trans-Dodec-2-enoyl-[acyl-carrier protein]  (cytosol)

112. enoyl-[acyl-carrier-protein] reductase (NADH) (n-C12:0), EC 1.3.1.9
   H+ + NADH + trans-Dodec-2-enoyl-[acyl-carrier protein] -> Dodecanoyl-ACP (n-C12:0ACP) + NAD+  (cytosol)
   Genes: SWA_RS11615

113. 3-oxoacyl-[acyl-carrier-protein] synthase (n-C14:0), EC 2.3.1.41
   Dodecanoyl-ACP (n-C12:0ACP) + H+ + Malonyl-[acyl-carrier protein] -> 3-Oxotetradecanoyl-[acyl-carrier protein] + acyl carrier protein + CO2  (cytosol)
   Genes: SWA_RS11490 and SWA_RS11485

114. 3-oxoacyl-[acyl-carrier-protein] reductase (n-C14:0), EC 1.1.1.100
   3-Oxotetradecanoyl-[acyl-carrier protein] + H+ + NADPH <-> (R)-3-Hydroxytetradecanoyl-[acyl-carrier protein] + NADP+  (cytosol)
   Genes: SWA_RS12705

115. 3-hydroxyacyl-[acyl-carrier-protein] dehydratase (n-C14:0), EC 4.2.1.59
   (R)-3-Hydroxytetradecanoyl-[acyl-carrier protein] -> H2O + trans-Tetradec-2-enoyl-[acyl-carrier protein]  (cytosol)

116. enoyl-[acyl-carrier-protein] reductase (NADH) (n-C14:0), EC 1.3.1.9
   H+ + NADH + trans-Tetradec-2-enoyl-[acyl-carrier protein] -> Myristoyl-ACP (n-C14:0ACP) + NAD+  (cytosol)
   Genes: SWA_RS11615

117. 3-oxoacyl-[acyl-carrier-protein] synthase (n-C16:0), EC 2.3.1.41
   H+ + Malonyl-[acyl-carrier protein] + Myristoyl-ACP (n-C14:0ACP) -> 3-Oxohexadecanoyl-[acyl-carrier protein] + acyl carrier protein + CO2  (cytosol)
   Genes: SWA_RS11485 and SWA_RS11490

118. 3-oxoacyl-[acyl-carrier-protein] reductase (n-C16:0), EC 1.1.1.100
   3-Oxohexadecanoyl-[acyl-carrier protein] + H+ + NADPH <-> R-3-hydroxypalmitoyl-[acyl-carrier protein] + NADP+  (cytosol)
   Genes: SWA_RS12705

119. 3-hydroxyacyl-[acyl-carrier-protein] dehydratase (n-C16:0), EC 4.2.1.59
   R-3-hydroxypalmitoyl-[acyl-carrier protein] -> H2O + trans-Hexadec-2-enoyl-[acyl-carrier protein]  (cytosol)

120. enoyl-[acyl-carrier-protein] reductase (NADH) (n-C16:0), EC 1.3.1.9
   H+ + NADH + trans-Hexadec-2-enoyl-[acyl-carrier protein] -> NAD+ + Palmitoyl-ACP (n-C16:0ACP)  (cytosol)
   Genes: SWA_RS11615

121. 3-oxoacyl-[acyl-carrier-protein] synthase (n-C18:0), EC 2.3.1.41
   H+ + Malonyl-[acyl-carrier protein] + Palmitoyl-ACP (n-C16:0ACP) -> 3-Oxooctadecanoyl-[acyl-carrier protein] + acyl carrier protein + CO2  (cytosol)
   Genes: SWA_RS11490 and SWA_RS11485

122. 3-oxoacyl-[acyl-carrier-protein] reductase (n-C18:0), EC 1.1.1.100
   3-Oxooctadecanoyl-[acyl-carrier protein] + H+ + NADPH <-> (R)-3-Hydroxyoctadecanoyl-[acyl-carrier protein] + NADP+  (cytosol)
   Genes: SWA_RS12705

123. 3-hydroxyacyl-[acyl-carrier-protein] dehydratase (n-C18:0), EC 4.2.1.59
   (R)-3-Hydroxyoctadecanoyl-[acyl-carrier protein] -> H2O + trans-octadec-2-enoyl-[acyl-carrier protein]  (cytosol)

124. enoyl-[acyl-carrier-protein] reductase (NADH) (n-C18:0), EC 1.3.1.9
   H+ + NADH + trans-octadec-2-enoyl-[acyl-carrier protein] -> NAD+ + Octadecanoyl-ACP (n-C18:0ACP)  (cytosol)
   Genes: SWA_RS11615

Genes: SWA_RS12705, SWA_RS11485, SWA_RS11490, SWA_RS07825, SWA_RS04865, SWA_RS11615, SWA_RS08075, SWA_RS08085, SWA_RS07845, SWA_RS09740, SWA_RS05170

Subsystem: Fatty acid synthesis